AGORA2 Escherichia coli KTE29: Drug metabolism (part 1 of 2)
Organism: Escherichia coli KTE29
185 reactions and 4 genes.

1. 1-hydroxy S-ibuprofen beta-glucuronidase (1HIBUP_S_GLCAASE)
   1-hydroxy S-ibuprofen-glucuronide + Water => 1-hydroxy S-ibuprofen + D-glucuronate + proton  (cytosol)
   Genes: 1169348.3.1507_56.peg

2. 1-OH-midazolam-glucuronide beta-glucuronidase (1HMDGLUC_GLCAASE)
   1-OH-midazolam-glucuronide + Water => 1-OH-midazolam + D-glucuronate  (cytosol)
   Genes: 1169348.3.1507_56.peg

3. 2-hydroxy-atorvastatin-acyl-glucuronide beta-glucuronidase (2HATVACIDGLUC_GLCAASE)
   2-hydroxy-atorvastatin-acyl-glucuronide + Water => 2-hydroxy-atorvastatin-acid / ortho-hydroxy-atorvastatin acid + D-glucuronate + proton  (cytosol)
   Genes: 1169348.3.1507_56.peg

4. 2-hydroxy-atorvastatin-lactone-glucuronide beta-glucuronidase (2HATVLACGLUC_GLCAASE)
   2-hydroxy-atorvastatin-lactone-glucuronide + Water => 2-hydroxy-atorvastatin-lactone / ortho-hydroxy-atorvastatin lactone + D-glucuronate  (cytosol)
   Genes: 1169348.3.1507_56.peg

5. 2-hydroxy-S-ibuprofen beta-glucuronidase (2HIBUP_S_GLCAASE)
   2-hydroxy S-ibuprofen-glucuronide + Water => 2-hydroxy-S-ibuprofen + D-glucuronate + proton  (cytosol)
   Genes: 1169348.3.1507_56.peg

6. 2-Hydroxy Carbamazepine Glucuronide beta-glucuronidase (2OH_CBZ_GLC_GLCAASE)
   2-Hydroxy Carbamazepine Glucuronide + Water => 2-Hydroxycarbamazepine + D-glucuronate  (cytosol)
   Genes: 1169348.3.1507_56.peg

7. 2-Hydroxymetronidazole Glucuronide beta-glucuronidase (2OH_MTZ_GLC_GLCAASE)
   2-Hydroxymetronidazole Glucuronide + Water => 2-Hydroxymetronidazole + D-glucuronate  (cytosol)
   Genes: 1169348.3.1507_56.peg

8. 3-hydroxy S-ibuprofen beta-glucuronidase (3HIBUP_S_GLCAASE)
   3-hydroxy S-ibuprofen-glucuronide + Water => 3-hydroxy S-ibuprofen + D-glucuronate + proton  (cytosol)
   Genes: 1169348.3.1507_56.peg

9. 3-Hydroxy Carbamazepine Glucuronide beta-glucuronidase (3OH_CBZ_GLC_GLCAASE)
   3-Hydroxy Carbamazepine Glucuronide + Water => 3-Hydroxycarbamazepine + D-glucuronate  (cytosol)
   Genes: 1169348.3.1507_56.peg

10. 3-Hydroxydesloratadine Glucuronide beta-glucuronidase (3OH_DLOR_GLC_GLCAASE)
   3-Hydroxydesloratadine Glucuronide + Water => 3-Hydroxydesloratadine + D-glucuronate  (cytosol)
   Genes: 1169348.3.1507_56.peg

11. 3-Hydroxy N-Desethylamiodarone Glucuronide (3-Hydroxy_MDEA_Glc) (M15) beta-glucuronidase (3OH_MDEA_GLC_GLCAASE)
   3-Hydroxy N-Desethylamiodarone Glucuronide (3-Hydroxy_MDEA_Glc) (M15) + Water => 3-Hydroxy N-Desethylamiodarone (3-Hydroxy_MDEA) (M8) + D-glucuronate  (cytosol)
   Genes: 1169348.3.1507_56.peg

12. 3-Hydroxymorphinan O-Glucuronide beta-glucuronidase (3OH_MXN_GLC_GLCAASE)
   3-Hydroxymorphinan O-Glucuronide + Water => 3-Hydroxymorphinan + D-glucuronate  (cytosol)
   Genes: 1169348.3.1507_56.peg

13. 4-Dehydroxytempol 1-O-Glucuronide beta-glucuronidase (4DH_TPNO_1GLC_GLCAASE)
   4-Dehydroxytempol 1-O-Glucuronide + Water => 4-Dehydroxytempol + D-glucuronate + proton  (cytosol)
   Genes: 1169348.3.1507_56.peg

14. 4-OH-midazolam-glucuronide beta-glucuronidase (4HMDGLUC_GLCAASE)
   4-OH-midazolam-glucuronide + Water => 4-OH-midazolam + D-glucuronate  (cytosol)
   Genes: 1169348.3.1507_56.peg

15. 4-Hydroxydiclofenac Glucuronide beta-glucuronidase (4OH_DCF_GLC_GLCAASE)
   4-Hydroxydiclofenac Glucuronide + Water => 4-Hydroxydiclofenac + D-glucuronate + proton  (cytosol)
   Genes: 1169348.3.1507_56.peg

16. 4-Hydroxybenzyl Ketoprofen Glucuronide beta-glucuronidase (4OH_KP_GLC_GLCAASE)
   4-Hydroxybenzyl Ketoprofen Glucuronide + Water => 4-Hydroxybenzyl Ketoprofen + D-glucuronate + proton  (cytosol)
   Genes: 1169348.3.1507_56.peg

17. 4-Hydroxy Levamisole Glucuronide beta-glucuronidase (4OH_LEVOLE_GLC_GLCAASE)
   4-Hydroxy Levamisole Glucuronide + Water => 4-Hydroxy Levamisole (M1) + D-glucuronate  (cytosol)
   Genes: 1169348.3.1507_56.peg

18. 4-Hydroxymethamphetamine Glucuronide beta-glucuronidase (4OH_METH_GLC_GLCAASE)
   4-Hydroxymethamphetamine Glucuronide + Water => 4-Hydroxymethamphetamine + D-glucuronate + proton  (cytosol)
   Genes: 1169348.3.1507_56.peg

19. 4-Hydroxypropranolol Glucuronide beta-glucuronidase (4OH_PROPL_GLC_GLCAASE)
   4-Hydroxypropranolol Glucuronide + Water => 4-Hydroxypropanolol + D-glucuronate  (cytosol)
   Genes: 1169348.3.1507_56.peg

20. 4-Hydroxy Triazolam Glucuronide beta-glucuronidase (4OH_TRZ_GLC_GLCAASE)
   4-Hydroxy Triazolam Glucuronide + Water => 4-Hydroxytriazolam + D-glucuronate  (cytosol)
   Genes: 1169348.3.1507_56.peg

21. 4-Hydroxyvoriconazole Glucuronide beta-glucuronidase (4OH_VCZ_GLC_GLCAASE)
   4-Hydroxyvoriconazole Glucuronide + Water => 4-Hydroxyvoriconazole + D-glucuronate + proton  (cytosol)
   Genes: 1169348.3.1507_56.peg

22. Dihydrouracil Dehydrogenase (NADP) (5,6-dihydro-fluorouracil) (56DFURADH)
   5,6-Dihydro-5-fluorouracil + Nicotinamide adenine dinucleotide phosphate <=> 5-Fluorouracil + proton + Nicotinamide adenine dinucleotide phosphate - reduced  (cytosol)
   Genes: 1169348.3.2085_36.peg

23. 5-hydroxy-fluvastatin-glucuronide beta-glucuronidase (5OHFVSGLU_GLCAASE)
   5-hydroxy-fluvastatin-glucuronide + Water => 5-hydroxy-fluvastatin + D-glucuronate  (cytosol)
   Genes: 1169348.3.1507_56.peg

24. 5-Hydroxy-Sulfapyridine-O-Glucuronide beta-glucuronidase (5OH_SULFP_GLC_GLCAASE)
   5-Hydroxy-Sulfapyridine-O-Glucuronide + Water => 5-Hydroxy-Sulfapyridine + D-glucuronate + proton  (cytosol)
   Genes: 1169348.3.1507_56.peg

25. 6-beta-OH-gliclazide-glucuronide beta-glucuronidase (6BHGLZGLC_GLCAASE)
   6-beta-OH-gliclazide-glucuronide + Water => 6-beta-OH-gliclazide + D-glucuronate  (cytosol)
   Genes: 1169348.3.1507_56.peg

26. 6-hydroxy-fluvastatin-glucuronide beta-glucuronidase (6OHFVSGLU_GLCAASE)
   6-hydroxy-fluvastatin-glucuronide + Water => 6-hydroxy-fluvastatin + D-glucuronate  (cytosol)
   Genes: 1169348.3.1507_56.peg

27. 7-beta-OH-gliclazide beta-glucuronidase (7BHGLZ_GLCAASE)
   7-beta-OH-gliclazide-glucuronide + Water => 7-beta-OH-gliclazide + D-glucuronate  (cytosol)
   Genes: 1169348.3.1507_56.peg

28. 7-hydroxy-Efavirenz Glucuronide beta-glucuronidase (7OH_EFV_GLC_GLCAASE)
   7-hydroxy-Efavirenz Glucuronide + Water => 7-hydroxy-Efavirenz + D-glucuronate + proton  (cytosol)
   Genes: 1169348.3.1507_56.peg

29. 8 14-Dihydroxyefavirenz Glucuronide beta-glucuronidase (814DIOH_EFV_GLC_GLCAASE)
   8,14-Dihydroxyefavirenz Glucuronide + Water => 8,14-Dihydroxyefavirenz + D-glucuronate + proton  (cytosol)
   Genes: 1169348.3.1507_56.peg

30. 8-hydroxy-Efavirenz Glucuronide beta-glucuronidase (8OH_EFV_GLC_GLCAASE)
   8-hydroxy-Efavirenz Glucuronide + Water => 8-hydroxy-Efavirenz + D-glucuronate + proton  (cytosol)
   Genes: 1169348.3.1507_56.peg

31. 5-aminosalicylic acid acetylation (AC5ASAc)
   5-Aminosalicylic Acid (Mesalamine) + Acetyl-CoA => N-Acetyl-5-Aminosalicylic Acid + Coenzyme A  (cytosol)
   Genes: 1169348.3.1328_48.peg

32. Acetaminophen glucuronide beta-glucuronidase (ACMPGLU_GLCAASE)
   Acetaminophen glucuronide + Water => acetaminophen/ paracetamol + D-glucuronate  (cytosol)
   Genes: 1169348.3.1507_56.peg

33. Acetaminophen Glucuronide beta-glucuronidase (ACMP_GLC_GLCAASE)
   Acetaminophen Glucuronide + Water => acetaminophen/ paracetamol + D-glucuronate  (cytosol)
   Genes: 1169348.3.1507_56.peg

34. Acetyl 4-Aminobenzoylglycine Glucuronide beta-glucuronidase (AC_AMN_B_GLY_GLC_GLCAASE)
   Acetyl 4-Aminobenzoylglycine Glucuronide + Water => Acetyl 4-Aminobenzoylglycine + D-glucuronate  (cytosol)
   Genes: 1169348.3.1507_56.peg

35. Glycerone Phosphate Phosphohydrolase (Fostamatinib), periplasmatic (ALKP_R788epp)
   O2 [periplasm] + R788 (Fostamatinib) [periplasm] => Carbon dioxide [periplasm] + proton [cytosol] + hydrogenphosphate [cytosol] + R406 [periplasm]

36. 4-Hydroxyalprazolam Glucuronide beta-glucuronidase (ALPZ_4OH_GLC_GLCAASE)
   4-Hydroxyalprazolam Glucuronide + Water => 4-Hydroxyalprazolam + D-glucuronate  (cytosol)
   Genes: 1169348.3.1507_56.peg

37. Alpha-Hydroxyalprazolam Glucuronide beta-glucuronidase (ALPZ_AOH_GLC_GLCAASE)
   Alpha-Hydroxyalprazolam Glucuronide + Water => Alpha-Hydroxyalprazolam + D-glucuronate  (cytosol)
   Genes: 1169348.3.1507_56.peg

38. Desmethylalfentanil Glucuronide (AM14 Glucuronide) beta-glucuronidase (AM14_GLC_GLCAASE)
   Desmethylalfentanil Glucuronide (AM14 Glucuronide) + Water => Desmethylalfentanil (AM14) + D-glucuronate + proton  (cytosol)
   Genes: 1169348.3.1507_56.peg

39. AM1c-glucuronide (cyclosporine) beta-glucuronidase (AM1CGLC_GLCAASE)
   AM1c-glucuronide (cyclosporine) + Water => AM1c (cyclosporine) + D-glucuronate  (cytosol)
   Genes: 1169348.3.1507_56.peg

40. N-(4-Hydroxyphenyl)Propanamide Glucuronide (AM5 Glucuronide) beta-glucuronidase (AM5_GLC_GLCAASE)
   N-(4-Hydroxyphenyl)Propanamide Glucuronide (AM5 Glucuronide) + Water => N-(4-Hydroxyphenyl)Propanamide (AM5) + D-glucuronate + proton  (cytosol)
   Genes: 1169348.3.1507_56.peg

41. Desmethylnoralfentanil Glucuronide (AM6 Glucuronide) beta-glucuronidase (AM6_GLC_GLCAASE)
   Desmethylnoralfentanil Glucuronide (AM6 Glucuronide) + Water => Desmethylnoralfentanil (AM6) + D-glucuronate + proton  (cytosol)
   Genes: 1169348.3.1507_56.peg

42. Carboxylamiodarone Glucuronide (M19) beta-glucuronidase (AMIO_C_GLC_GLCAASE)
   Carboxylamiodarone Glucuronide (M19) + Water => Carboxylamiodarone (M12) + D-glucuronate + proton  (cytosol)
   Genes: 1169348.3.1507_56.peg

43. Amiodarone Glucuronide (M16) beta-glucuronidase (AMIO_GLC_GLCAASE)
   Amiodarone Glucuronide (M16) + Water => Amiodarone + D-glucuronate + proton  (cytosol)
   Genes: 1169348.3.1507_56.peg

44. Amantadine M6 Glucuronide beta-glucuronidase (AMNTD_M6_GLC_GLCAASE)
   Amantadine M6 Glucuronide + Water => Oxidation Product Of M3 M6 + D-glucuronate  (cytosol)
   Genes: 1169348.3.1507_56.peg

45. 4-Aminobenzoylglycine Glucuronide beta-glucuronidase (AMN_B_GLY_GLC_GLCAASE)
   4-Aminobenzoylglycine Glucuronide + Water => 4-Aminobenzoylglycine + D-glucuronate  (cytosol)
   Genes: 1169348.3.1507_56.peg

46. atorvastatin-acyl-glucuronide / G2 beta-glucuronidase (ATVACYLGLUC_GLCAASE)
   atorvastatin-acyl-glucuronide / G2 => atorvastatin-lactone + D-glucuronate  (cytosol)
   Genes: 1169348.3.1507_56.peg

47. atorvastatin-ether-glucuronide -G1 beta-glucuronidase (ATVETHGLUC_GLCAASE)
   atorvastatin-ether-glucuronide -G1 + 2 Water => atorvastatin-acid + 2 D-glucuronate  (cytosol)
   Genes: 1169348.3.1507_56.peg

48. atorvastatin-lactone-ether-glucuronide / G3 beta-glucuronidase (ATVLACGLUC_GLCAASE)
   atorvastatin-lactone-ether-glucuronide / G3 + Water => atorvastatin-lactone + D-glucuronate  (cytosol)
   Genes: 1169348.3.1507_56.peg

49. Bis-(P-Hydroxy-Phenyl)-Pyridyl-2-Methane Glucuronide beta-glucuronidase (BHPM_GLC_GLCAASE)
   Bis-(P-Hydroxy-Phenyl)-Pyridyl-2-Methane Glucuronide + Water => (Bis-(P-Hydroxyphenyl)-Pyridyl-2-Methane + D-glucuronate + proton  (cytosol)
   Genes: 1169348.3.1507_56.peg

50. BILR M10 beta-glucuronidase (BILR_M10_GLCAASE)
   BILR M10 + Water => BILR 355 + D-glucuronate + proton  (cytosol)
   Genes: 1169348.3.1507_56.peg

51. BILR M12 beta-glucuronidase (BILR_M12_GLCAASE)
   BILR M12 + Water => BILR M7 + D-glucuronate + proton  (cytosol)
   Genes: 1169348.3.1507_56.peg

52. BILR M15 beta-glucuronidase (BILR_M15_GLCAASE)
   BILR M15 + Water => BILR M14 + D-glucuronate + proton  (cytosol)
   Genes: 1169348.3.1507_56.peg

53. BILR M16 beta-glucuronidase (BILR_M16_GLCAASE)
   BILR M16 + Water => BILR 355 + D-glucuronate + proton  (cytosol)
   Genes: 1169348.3.1507_56.peg

54. Bosentan Glucuronide beta-glucuronidase (BSN_GLC_GLCAASE)
   Bosentan Glucuronide + Water => Bosentan + D-glucuronate + proton  (cytosol)
   Genes: 1169348.3.1507_56.peg

55. Benzoic Acid Glucuronide beta-glucuronidase (BZ_GLC_GLCAASE)
   Benzoic Acid Glucuronide + Water => benzoate + D-glucuronate + proton  (cytosol)
   Genes: 1169348.3.1507_56.peg

56. Chloramphenicol Microbiota nitroreduction, periplasmatic (CAP_NRepp)
   Chloramphenicol [periplasm] + proton [cytosol] + Nicotinamide adenine dinucleotide phosphate - reduced [cytosol] <=> Water [cytosol] + Nicotinamide adenine dinucleotide phosphate [cytosol] + Nitrosochloramphenicol [periplasm]

57. S-carboxy ibuprofen beta-glucuronidase (CARIBUP_S_GLCAASE)
   S-carboxy ibuprofen glucuronide + Water => S-carboxy ibuprofen + D-glucuronate + proton  (cytosol)
   Genes: 1169348.3.1507_56.peg

58. Carbamazepine Glucuronide beta-glucuronidase (CBZ_GLC_GLCAASE)
   Carbamazepine Glucuronide + Water => Carbamazepine + D-glucuronate  (cytosol)
   Genes: 1169348.3.1507_56.peg

59. Cytochrome Cbb3 oxidase (Ubiquinol), periplasmatic (CCOuqpp)
   4 proton [cytosol] + 0.5 O2 [cytosol] + Ubiquinol-8 [cytosol] => Water [cytosol] + 4 proton [periplasm] + Ubiquinone-8 [cytosol]

60. CD6168 Glucuronide beta-glucuronidase (CD6168_GLC_GLCAASE)
   CD6168 Glucuronide + Water => CD6168 + D-glucuronate + 2 proton  (cytosol)
   Genes: 1169348.3.1507_56.peg

61. Chloramphenicol 3-Glucuronide beta-glucuronidase (CHLPHNCL_GLC_GLCAASE)
   Chloramphenicol 3-Glucuronide + Water => Chloramphenicol + D-glucuronate  (cytosol)
   Genes: 1169348.3.1507_56.peg

62. Carboxycelecoxib Glucuronide beta-glucuronidase (CLCXB_C_GLC_GLCAASE)
   Carboxycelecoxib Glucuronide + Water => Carboxycelecoxib + D-glucuronate + proton  (cytosol)
   Genes: 1169348.3.1507_56.peg

63. Celecoxib Glucuronide beta-glucuronidase (CLCXB_GLC_GLCAASE)
   Celecoxib Glucuronide + Water => Celecoxib + D-glucuronate  (cytosol)
   Genes: 1169348.3.1507_56.peg

64. Clopidogrel Acyl-Beta-D-Glucuronide beta-glucuronidase (CLOBI_GLC_GLCAASE)
   Clopidogrel Acyl-Beta-D-Glucuronide + Water => Clopidogrel Carboxylic Acid + D-glucuronate  (cytosol)
   Genes: 1169348.3.1507_56.peg

65. cerivastatin-M1-glucuronide beta-glucuronidase (CVM1GLUC_GLCAASE)
   cerivastatin-M1-glucuronide + Water => cerivastatin-M1 + D-glucuronate  (cytosol)
   Genes: 1169348.3.1507_56.peg

66. cerivastatin-M23-glucuronide beta-glucuronidase (CVM23GLUC_GLCAASE)
   cerivastatin-M23-glucuronide + Water => cerivastatin-M23 + D-glucuronate  (cytosol)
   Genes: 1169348.3.1507_56.peg

67. Clonazepam Microbiota nitroreduction, periplasmatic (CZP_NRepp)
   Clonazepam [periplasm] + 3 proton [cytosol] + 3 Nicotinamide adenine dinucleotide phosphate - reduced [cytosol] <=> 7-Aminoclonazepam [periplasm] + 2 Water [cytosol] + 3 Nicotinamide adenine dinucleotide phosphate [cytosol]

68. Deaminated Amiodarone Glucuronide (M14) beta-glucuronidase (DAA_GLC_GLCAASE)
   Deaminated Amiodarone Glucuronide (M14) + Water => Deaminated Amiodarone (M5) + D-glucuronate  (cytosol)
   Genes: 1169348.3.1507_56.peg

69. Diclofenac Acyl Glucuronide beta-glucuronidase (DCF_GLC_GLCAASE)
   Diclofenac Acyl Glucuronide + Water => Diclofenac + D-glucuronate + proton  (cytosol)
   Genes: 1169348.3.1507_56.peg

70. Di-N-Desethylamiodarone Glucuronide Conjugate (DDEA_Glc) beta-glucuronidase (DDEA_GLC_GLCAASE)
   Di-N-Desethylamiodarone Glucuronide Conjugate (DDEA_Glc) + Water => Di-N-Desethylamiodarone (DDEA) + D-glucuronate  (cytosol)
   Genes: 1169348.3.1507_56.peg

71. Desmethylastemozole Glucuronide beta-glucuronidase (DES_ASTZL_GLC_GLCAASE)
   Desmethylastemozole Glucuronide + Water => Desmethylastemizole + D-glucuronate  (cytosol)
   Genes: 1169348.3.1507_56.peg

72. Digoxin 16-Glucuronide beta-glucuronidase (DIGOXIN_GLC_GLCAASE)
   Digoxin 16-Glucuronide + Water => Digoxin + D-glucuronate + proton  (cytosol)
   Genes: 1169348.3.1507_56.peg

73. Deleobuvir Glucuronide beta-glucuronidase (DLB_GLC_GLCAASE)
   Deleobuvir Glucuronide + Water => Deleobuvir + D-glucuronate + 2 proton  (cytosol)
   Genes: 1169348.3.1507_56.peg

74. Donepezil Metabolite M11 beta-glucuronidase (DNPZ_M11_GLCAASE)
   Donepezil Metabolite M11 + Water => 6-O-Desmethyldonepezil + D-glucuronate  (cytosol)
   Genes: 1169348.3.1507_56.peg

75. Donepezil Metabolite M12 beta-glucuronidase (DNPZ_M12_GLCAASE)
   Donepezil Metabolite M12 + Water => 5-O-Desmethyl Donepezil + D-glucuronate  (cytosol)
   Genes: 1169348.3.1507_56.peg

76. Donepezil Metabolite M13 beta-glucuronidase (DNPZ_M13_GLCAASE)
   Donepezil Metabolite M13 + Water => Donepezil Metabolite M9 + D-glucuronate  (cytosol)
   Genes: 1169348.3.1507_56.peg

77. Donepezil Metabolite M14 beta-glucuronidase (DNPZ_M14_GLCAASE)
   Donepezil Metabolite M14 + Water => Donepezil Metabolite M9 + D-glucuronate  (cytosol)
   Genes: 1169348.3.1507_56.peg

78. Etravarine Dihydroxylated Glucuronide beta-glucuronidase (DOH_ETR_GLC_GLCAASE)
   Etravarine Dihydroxylated Glucuronide + Water => Etravarine Dihydroxylated (M4, M5, M6) + D-glucuronate + proton  (cytosol)
   Genes: 1169348.3.1507_56.peg

79. Dihydroxyvoriconazole Glucuronide beta-glucuronidase (DOH_VCZ_GLC_GLCAASE)
   Dihydroxyvoriconazole Glucuronide + Water => Dihydroxyvoriconazole + D-glucuronate + proton  (cytosol)
   Genes: 1169348.3.1507_56.peg

80. Dextrorphan O-Glucuronide beta-glucuronidase (DXO_GLC_GLCAASE)
   Dextrorphan O-Glucuronide + Water => Dextrorphan + D-glucuronate + proton  (cytosol)
   Genes: 1169348.3.1507_56.peg

81. Efavirenz Glucuronide beta-glucuronidase (EFV_GLC_GLCAASE)
   Efavirenz Glucuronide + Water => Efavirenz + D-glucuronate + proton  (cytosol)
   Genes: 1169348.3.1507_56.peg

82. Eltrombopag Glucuronide (M2) beta-glucuronidase (ELTR_GLC_GLCAASE)
   Eltrombopag Glucuronide (M2) + Water => Eltrombopag + D-glucuronate + proton  (cytosol)
   Genes: 1169348.3.1507_56.peg

83. Eltrombopag M4 (Glucuronide Conjugate) beta-glucuronidase (ELTR_M4_GLCAASE)
   Eltrombopag M4 (Glucuronide Conjugate) + Water => D-glucuronate + proton + Sb_Y (Intermediate Of M4)  (cytosol)
   Genes: 1169348.3.1507_56.peg

84. Estradiol-17-glucuronide beta-glucuronidase (ESTRADIOLGLC_GLCAASE)
   17beta-estradiol 3-glucosiduronic acid + Water => Estradiol c + D-glucuronate + proton  (cytosol)
   Genes: 1169348.3.1507_56.peg

85. Estriol-16-glucuronide beta-glucuronidase (ESTRIOLGLC_GLCAASE)
   16-Glucuronide-estriol + Water => Estriol c + D-glucuronate + proton  (cytosol)
   Genes: 1169348.3.1507_56.peg

86. Estrone-3-glucuronide beta-glucuronidase (ESTRONEGLC_GLCAASE)
   estrone 3-glucosiduronic acid + Water => Estrone cytosol + D-glucuronate + proton  (cytosol)
   Genes: 1169348.3.1507_56.peg

87. Ezetimibe Glucuronide beta-glucuronidase (EZTMB_GLC_GLCAASE)
   Ezetimibe Glucuronide + Water => Ezetimibe + D-glucuronate  (cytosol)
   Genes: 1169348.3.1507_56.peg

88. Cytosine Deaminase (5-Fluorocytosine) (FCSND)
   5-Fluorocytosine + Water + proton => 5-Fluorouracil + Ammonium  (cytosol)
   Genes: 1169348.3.211.peg

89. Cytosine Deaminase (5-Fluorocytosine), periplasmatic (FCSNDepp)
   5-Fluorocytosine + Water + proton => 5-Fluorouracil + Ammonium  (periplasm)

90. fluvstatin-glucuronide beta-glucuronidase (FVSGLUC_GLCAASE)
   fluvstatin-glucuronide + Water => fluvastatin + D-glucuronate  (cytosol)
   Genes: 1169348.3.1507_56.peg

91. des-isopropyl-dihydro-fluvastatin-tetranor-glucuronide beta-glucuronidase (FVSTETGLU_GLCAASE)
   des-isopropyl-dihydro-fluvastatin-tetranor-glucuronide + Water => des-isopropyl-dihydro-fluvastatin-tetranor + D-glucuronate  (cytosol)
   Genes: 1169348.3.1507_56.peg

92. Galantamine Glucuronide beta-glucuronidase (GLTMN_GLC_GLCAASE)
   Galantamine Glucuronide + Water => D-glucuronate + Galantamine  (cytosol)
   Genes: 1169348.3.1507_56.peg

93. Gemfibrozil 1-O-Beta-Glucuronide beta-glucuronidase (GMFL_GLC_GLCAASE)
   Gemfibrozil 1-O-Beta-Glucuronide + Water => D-glucuronate + Gemfibrozil + proton  (cytosol)
   Genes: 1169348.3.1507_56.peg

94. M3 Glucuronide beta-glucuronidase (GMFL_MIII_GLC_GLCAASE)
   M3 Glucuronide + Water => D-glucuronate + Gemfibrozil M3 (Benzoic Acid Metabolite) + proton  (cytosol)
   Genes: 1169348.3.1507_56.peg